A KEGG organism pathway
Organism: Amycolatopsis sp. AA4 (Prokaryotes > Bacteria > Actinomycetota > Amycolatopsis)
Derived from the reference map by orthology, which does not show that the pathway is active here.

Reaction sequence 1
1) 5-Phospho-alpha-D-ribose 1-diphosphate + L-Glutamine => 5-Phosphoribosylamine. 5-Phosphoribosylamine + Diphosphate + L-Glutamate <=> L-Glutamine + 5-Phospho-alpha-D-ribose 1-diphosphate + H2O (R01072, EC 2.4.2.14). Catalysed by amidophosphoribosyltransferase: CU254_37640.
2) 5-Phosphoribosylamine => 5'-Phosphoribosylglycinamide. ATP + 5-Phosphoribosylamine + Glycine <=> ADP + Orthophosphate + 5'-Phosphoribosylglycinamide (R04144, EC 6.3.4.13). Catalysed by phosphoribosylamine---glycine ligase: CU254_37945.
3) 5'-Phosphoribosylglycinamide => 5'-Phosphoribosyl-N-formylglycinamide. 10-Formyltetrahydrofolate + 5'-Phosphoribosylglycinamide <=> Tetrahydrofolate + 5'-Phosphoribosyl-N-formylglycinamide (R04325, EC 2.1.2.2). Catalysed by phosphoribosylglycinamide formyltransferase 1: CU254_02605.
4) 5'-Phosphoribosyl-N-formylglycinamide => 2-(Formamido)-N1-(5'-phosphoribosyl)acetamidine. ATP + 5'-Phosphoribosyl-N-formylglycinamide + L-Glutamine + H2O <=> ADP + Orthophosphate + 2-(Formamido)-N1-(5'-phosphoribosyl)acetamidine + L-Glutamate (R04463, EC 6.3.5.3). Catalysed by phosphoribosylformylglycinamidine synthase subunit PurS: CU254_37725; phosphoribosylformylglycinamidine synthase subunit PurQ / glutaminase: CU254_37720; phosphoribosylformylglycinamidine synthase subunit PurL: CU254_37695.
5) 2-(Formamido)-N1-(5'-phosphoribosyl)acetamidine => Aminoimidazole ribotide. ATP + 2-(Formamido)-N1-(5'-phosphoribosyl)acetamidine <=> ADP + Orthophosphate + Aminoimidazole ribotide (R04208, EC 6.3.3.1). Catalysed by phosphoribosylformylglycinamidine cyclo-ligase: CU254_37635.
6) Aminoimidazole ribotide => 5-Carboxyamino-1-(5-phospho-D-ribosyl)imidazole. ATP + Aminoimidazole ribotide + HCO3- <=> ADP + Orthophosphate + 5-Carboxyamino-1-(5-phospho-D-ribosyl)imidazole (R07404, EC 6.3.4.18). Catalysed by 5-(carboxyamino)imidazole ribonucleotide synthase: CU254_03410.
7) 5-Carboxyamino-1-(5-phospho-D-ribosyl)imidazole <=> 1-(5-Phospho-D-ribosyl)-5-amino-4-imidazolecarboxylate (R07405, EC 5.4.99.18). Catalysed by 5-(carboxyamino)imidazole ribonucleotide mutase: purE (CU254_03415).
8) 1-(5-Phospho-D-ribosyl)-5-amino-4-imidazolecarboxylate <=> 1-(5'-Phosphoribosyl)-5-amino-4-(N-succinocarboxamide)-imidazole. ATP + 1-(5-Phospho-D-ribosyl)-5-amino-4-imidazolecarboxylate + L-Aspartate <=> ADP + Orthophosphate + 1-(5'-Phosphoribosyl)-5-amino-4-(N-succinocarboxamide)-imidazole (R04591, EC 6.3.2.6). Catalysed by phosphoribosylaminoimidazole-succinocarboxamide synthase: CU254_37795.
9) 1-(5'-Phosphoribosyl)-5-amino-4-(N-succinocarboxamide)-imidazole <=> 1-(5'-Phosphoribosyl)-5-amino-4-imidazolecarboxamide. 1-(5'-Phosphoribosyl)-5-amino-4-(N-succinocarboxamide)-imidazole <=> Fumarate + 1-(5'-Phosphoribosyl)-5-amino-4-imidazolecarboxamide (R04559, EC 4.3.2.2). Catalysed by adenylosuccinate lyase: CU254_37835.
10) 1-(5'-Phosphoribosyl)-5-amino-4-imidazolecarboxamide => 1-(5'-Phosphoribosyl)-5-formamido-4-imidazolecarboxamide. 10-Formyltetrahydrofolate + 1-(5'-Phosphoribosyl)-5-amino-4-imidazolecarboxamide <=> Tetrahydrofolate + 1-(5'-Phosphoribosyl)-5-formamido-4-imidazolecarboxamide (R04560, EC 2.1.2.3). Catalysed by phosphoribosylaminoimidazolecarboxamide formyltransferase / IMP cyclohydrolase: purH (CU254_02610).
11) 1-(5'-Phosphoribosyl)-5-formamido-4-imidazolecarboxamide <=> IMP. IMP + H2O <=> 1-(5'-Phosphoribosyl)-5-formamido-4-imidazolecarboxamide (R01127, EC 3.5.4.10). Catalysed by phosphoribosylaminoimidazolecarboxamide formyltransferase / IMP cyclohydrolase: purH.

Reaction sequence 2
1) Xanthine => Urate. Xanthine + NAD+ + H2O <=> Urate + NADH + H+ (R02103, EC 1.17.1.4). Catalysed by xanthine dehydrogenase YagR molybdenum-binding subunit: CU254_25785, CU254_04540; xanthine dehydrogenase YagS FAD-binding subunit: CU254_25790, CU254_04535; xanthine dehydrogenase small subunit: CU254_12475; xanthine dehydrogenase large subunit: xdhB (CU254_12470); xanthine dehydrogenase YagT iron-sulfur-binding subunit: CU254_25795.
2) Urate => 5-Hydroxyisourate. Urate + Oxygen + H2O <=> 5-Hydroxyisourate + Hydrogen peroxide (R02106, EC 1.7.3.3). Catalysed by urate oxidase: pucL (CU254_30640), pucL (CU254_07830).
3) 5-Hydroxyisourate => 5-Hydroxy-2-oxo-4-ureido-2,5-dihydro-1H-imidazole-5-carboxylate. 5-Hydroxyisourate + H2O <=> 5-Hydroxy-2-oxo-4-ureido-2,5-dihydro-1H-imidazole-5-carboxylate (R06601, EC 3.5.2.17). Catalysed by 5-hydroxyisourate hydrolase: uraH (CU254_07835).
4) 5-Hydroxy-2-oxo-4-ureido-2,5-dihydro-1H-imidazole-5-carboxylate => (S)-Allantoin. 5-Hydroxy-2-oxo-4-ureido-2,5-dihydro-1H-imidazole-5-carboxylate <=> (S)-Allantoin + CO2 (R06604, EC 4.1.1.97). Catalysed by 2-oxo-4-hydroxy-4-carboxy-5-ureidoimidazoline decarboxylase: uraD (CU254_07840).
5) (S)-Allantoin <=> Allantoate. (S)-Allantoin + H2O <=> Allantoate (R02425, EC 3.5.2.5). Catalysed by allantoinase: allB (CU254_07850).
6) Allantoate <=> Urea. Allantoate + H2O <=> (S)-Ureidoglycolate + Urea (R02422, EC 3.5.3.4). Catalysed by allantoicase: CU254_07855.

Reaction sequence 3 (genes listed for only part of it)
1) AMP => IMP. Reaction R00181. No gene is listed for this step.
2) IMP => Inosine. IMP + H2O <=> Inosine + Orthophosphate (R01126, EC 3.1.3.5). Catalysed by 5'-nucleotidase: CU254_38510; 5'-nucleotidase: CU254_35235.
3) From the substrate of step 1: AMP => Adenosine. AMP + H2O <=> Adenosine + Orthophosphate (R00183, EC 3.1.3.5). Catalysed by 5'-nucleotidase: CU254_38510; 5'-nucleotidase: CU254_35235.
4) Adenosine => Inosine. Adenosine + H2O <=> Inosine + Ammonia (R01560, EC 3.5.4.4). Catalysed by adenosine deaminase: CU254_02850, add (CU254_24355); purine-nucleoside/S-methyl-5'-thioadenosine phosphorylase / adenosine deaminase: CU254_24535.
5) Inosine <=> Hypoxanthine. Inosine + Orthophosphate <=> Hypoxanthine + alpha-D-Ribose 1-phosphate (R01863, EC 2.4.2.1). Catalysed by purine-nucleoside phosphorylase: CU254_03095; purine-nucleoside/S-methyl-5'-thioadenosine phosphorylase / adenosine deaminase: CU254_24535.
6) Hypoxanthine => Xanthine. Hypoxanthine + NAD+ + H2O <=> Xanthine + NADH + H+ (R01768, EC 1.17.1.4). Catalysed by xanthine dehydrogenase YagR molybdenum-binding subunit: CU254_25785, CU254_04540; xanthine dehydrogenase YagS FAD-binding subunit: CU254_25790, CU254_04535; xanthine dehydrogenase small subunit: CU254_12475; xanthine dehydrogenase large subunit: xdhB; xanthine dehydrogenase YagT iron-sulfur-binding subunit: CU254_25795.
7) Xanthine => Urate. Reaction R02103 (CU254_25785, CU254_04540, CU254_25790, CU254_04535, CU254_12475, xdhB, CU254_25795), as in step 1 of reaction sequence 2.

Reaction sequence 4
1) IMP => Xanthosine 5'-phosphate. IMP + NAD+ + H2O <=> Xanthosine 5'-phosphate + NADH + H+ (R01130, EC 1.1.1.205). Catalysed by IMP dehydrogenase: CU254_02425, CU254_02435.
2) Xanthosine 5'-phosphate => GMP. ATP + Xanthosine 5'-phosphate + Ammonia <=> AMP + Diphosphate + GMP (R01230, EC 6.3.5.2). Catalysed by GMP synthase (glutamine-hydrolysing): guaA (CU254_02475). Alternatively: ATP + Xanthosine 5'-phosphate + L-Glutamine + H2O <=> AMP + Diphosphate + GMP + L-Glutamate (R01231, EC 6.3.5.2). Catalysed by GMP synthase (glutamine-hydrolysing): guaA.
3) GMP <=> GDP. ATP + GMP <=> ADP + GDP (R00332, EC 2.7.4.8). Catalysed by guanylate kinase: CU254_11510.
4) GDP <=> GTP. ATP + GDP <=> ADP + GTP (R00330, EC 2.7.4.6). Catalysed by nucleoside-diphosphate kinase: CU254_26920.

Reaction sequence 5
1) IMP => N6-(1,2-Dicarboxyethyl)-AMP. GTP + IMP + L-Aspartate <=> GDP + Orthophosphate + N6-(1,2-Dicarboxyethyl)-AMP (R01135, EC 6.3.4.4). Catalysed by adenylosuccinate synthase: CU254_37985.
2) N6-(1,2-Dicarboxyethyl)-AMP => AMP. N6-(1,2-Dicarboxyethyl)-AMP <=> Fumarate + AMP (R01083, EC 4.3.2.2). Catalysed by adenylosuccinate lyase: CU254_37835.
3) AMP <=> ADP. ATP + AMP <=> 2 ADP (R00127, EC 2.7.4.3). Catalysed by adenylate kinase: CU254_02055.
4) ADP <=> ATP. ATP + NDP <=> ADP + Nucleoside triphosphate (R00331, EC 2.7.4.6). Catalysed by nucleoside-diphosphate kinase: CU254_26920.

Reaction sequence 6
1) ADP => dADP. dADP + Thioredoxin disulfide + H2O <=> Thioredoxin + ADP (R02017, EC 1.17.4.1). Catalysed by ribonucleoside-diphosphate reductase alpha chain: CU254_09770, CU254_12000; ribonucleoside-diphosphate reductase beta chain: CU254_35195, CU254_11995.
2) dADP <=> dATP. ATP + dADP <=> ADP + dATP (R01137, EC 2.7.4.6). Catalysed by nucleoside-diphosphate kinase: CU254_26920.
3) New starting compound: GDP => dGDP. dGDP + Thioredoxin disulfide + H2O <=> GDP + Thioredoxin (R02019, EC 1.17.4.1). Catalysed by ribonucleoside-diphosphate reductase alpha chain: CU254_09770, CU254_12000; ribonucleoside-diphosphate reductase beta chain: CU254_35195, CU254_11995.
4) dGDP <=> dGTP. ATP + dGDP <=> ADP + dGTP (R01857, EC 2.7.4.6). Catalysed by nucleoside-diphosphate kinase: CU254_26920.
5) New starting compound: CDP => dCDP. dCDP + Thioredoxin disulfide + H2O <=> Thioredoxin + CDP (R02024, EC 1.17.4.1). Catalysed by ribonucleoside-diphosphate reductase alpha chain: CU254_09770, CU254_12000; ribonucleoside-diphosphate reductase beta chain: CU254_35195, CU254_11995.
6) dCDP => dCTP. ATP + dCDP <=> ADP + dCTP (R02326, EC 2.7.4.6). Catalysed by nucleoside-diphosphate kinase: CU254_26920.
7) New starting compound: UDP => dUDP. dUDP + Thioredoxin disulfide + H2O <=> Thioredoxin + UDP (R02018, EC 1.17.4.1). Catalysed by ribonucleoside-diphosphate reductase alpha chain: CU254_09770, CU254_12000; ribonucleoside-diphosphate reductase beta chain: CU254_35195, CU254_11995.
8) dUDP => dUTP. ATP + dUDP <=> ADP + dUTP (R02331, EC 2.7.4.6). Catalysed by nucleoside-diphosphate kinase: CU254_26920.

Reaction sequence 7
1) GMP => Guanosine. GMP + H2O <=> Guanosine + Orthophosphate (R01227, EC 3.1.3.5). Catalysed by 5'-nucleotidase: CU254_38510; 5'-nucleotidase: CU254_35235.
2) Guanosine <=> Guanine. Guanosine + Orthophosphate <=> Guanine + alpha-D-Ribose 1-phosphate (R02147, EC 2.4.2.1). Catalysed by purine-nucleoside phosphorylase: CU254_03095; purine-nucleoside/S-methyl-5'-thioadenosine phosphorylase / adenosine deaminase: CU254_24535.
3) Guanine => Xanthine. Guanine + H2O <=> Xanthine + Ammonia (R01676, EC 3.5.4.3). Catalysed by guanine deaminase: CU254_30635.
4) Xanthine => Urate. Reaction R02103 (CU254_25785, CU254_04540, CU254_25790, CU254_04535, CU254_12475, xdhB, CU254_25795), as in step 1 of reaction sequence 2.

Further reactions
  D-Ribose 5-phosphate => 5-Phospho-alpha-D-ribose 1-diphosphate. ATP + D-Ribose 5-phosphate <=> AMP + 5-Phospho-alpha-D-ribose 1-diphosphate (R01049, EC 2.7.6.1). Catalysed by ribose-phosphate pyrophosphokinase: CU254_33805, CU254_39725.
  1-(5'-Phosphoribosyl)-5-amino-4-imidazolecarboxamide <=> 5-Amino-4-imidazolecarboxyamide. 1-(5'-Phosphoribosyl)-5-amino-4-imidazolecarboxamide + Diphosphate <=> 5-Amino-4-imidazolecarboxyamide + 5-Phospho-alpha-D-ribose 1-diphosphate (R04378, EC 2.4.2.7). Catalysed by adenine phosphoribosyltransferase: CU254_21475, CU254_27160, CU254_29355.
  Adenine => Hypoxanthine. Adenine + H2O <=> Hypoxanthine + Ammonia (R01244, EC 3.5.4.2). Catalysed by adenine deaminase: CU254_03050.
  Hypoxanthine => IMP. IMP + Diphosphate <=> Hypoxanthine + 5-Phospho-alpha-D-ribose 1-diphosphate (R01132, EC 2.4.2.8). Catalysed by hypoxanthine phosphoribosyltransferase: hpt (CU254_36400).
  Adenine <=> Deoxyadenosine. Deoxyadenosine + Orthophosphate <=> Adenine + 2-Deoxy-D-ribose 1-phosphate (R02557, EC 2.4.2.1). Catalysed by purine-nucleoside phosphorylase: CU254_03095.
  dAMP <=> dADP. ATP + dAMP <=> ADP + dADP (R01547, EC 2.7.4.3). Catalysed by adenylate kinase: CU254_02055.
  dAMP <=> Deoxyadenosine. dAMP + H2O <=> Deoxyadenosine + Orthophosphate (R02088, EC 3.1.3.5). Catalysed by 5'-nucleotidase: CU254_38510; 5'-nucleotidase: CU254_35235.
  Deoxyadenosine => Deoxyinosine. Deoxyadenosine + H2O <=> Deoxyinosine + Ammonia (R02556, EC 3.5.4.4). Catalysed by adenosine deaminase: CU254_02850, add.
  Deoxyinosine <=> Hypoxanthine. Deoxyinosine + Orthophosphate <=> Hypoxanthine + 2-Deoxy-D-ribose 1-phosphate (R02748, EC 2.4.2.1). Catalysed by purine-nucleoside phosphorylase: CU254_03095.
  AMP <=> Adenine. AMP + Diphosphate <=> Adenine + 5-Phospho-alpha-D-ribose 1-diphosphate (R00190, EC 2.4.2.7). Catalysed by adenine phosphoribosyltransferase: CU254_21475, CU254_27160, CU254_29355.
  Adenosine <=> AMP. ATP + Adenosine <=> ADP + AMP (R00185, EC 2.7.1.20). Catalysed by adenosine kinase: CU254_08850.
  Adenosine <=> Adenine. Adenosine + Orthophosphate <=> Adenine + alpha-D-Ribose 1-phosphate (R01561, EC 2.4.2.1). Catalysed by purine-nucleoside phosphorylase: CU254_03095; purine-nucleoside/S-methyl-5'-thioadenosine phosphorylase / adenosine deaminase: CU254_24535.
  Xanthine => Xanthosine 5'-phosphate. Xanthosine 5'-phosphate + Diphosphate <=> Xanthine + 5-Phospho-alpha-D-ribose 1-diphosphate (R02142, EC 2.4.2.8). Catalysed by hypoxanthine phosphoribosyltransferase: hpt.
  Xanthosine 5'-phosphate => Xanthosine. Xanthosine 5'-phosphate + H2O <=> Xanthosine + Orthophosphate (R02719, EC 3.1.3.5). Catalysed by 5'-nucleotidase: CU254_38510; 5'-nucleotidase: CU254_35235.
  Xanthosine <=> Xanthine. Xanthosine + Orthophosphate <=> Xanthine + alpha-D-Ribose 1-phosphate (R02297, EC 2.4.2.1). Catalysed by purine-nucleoside phosphorylase: CU254_03095.
  (S)-Allantoin <=> (R)(-)-Allantoin (R03925, EC 5.1.99.3). Catalysed by allantoin racemase: CU254_22360.
  Urea => HCO3- + Ammonia. Urea + 2 H2O <=> HCO3- + 2 Ammonia (R13420, EC 3.5.1.5). Catalysed by urease subunit alpha: CU254_35005; urease subunit beta: CU254_35010; urease subunit gamma: CU254_35015.
  ADP => P1,P4-Bis(5'-adenosyl)tetraphosphate. ADP + ATP <=> Orthophosphate + P1,P4-Bis(5'-adenosyl)tetraphosphate (R00126, EC 2.7.7.53). Catalysed by ATP adenylyltransferase: CU254_21660.
  ATP => 3',5'-Cyclic AMP. ATP <=> 3',5'-Cyclic AMP + Diphosphate (R00089, EC 4.6.1.1). Catalysed by adenylate cyclase: CU254_06315, CU254_40630.
  3',5'-Cyclic AMP => AMP. 3',5'-Cyclic AMP + H2O <=> AMP (R00191, EC 3.1.4.53). Catalysed by 3',5'-cyclic-AMP phosphodiesterase: CU254_08635.
  GMP => IMP. IMP + Ammonia + NADP+ <=> GMP + NADPH + H+ (R01134, EC 1.7.1.7). Catalysed by GMP reductase: CU254_32910.
  Guanine => GMP. GMP + Diphosphate <=> Guanine + 5-Phospho-alpha-D-ribose 1-diphosphate (R01229, EC 2.4.2.8). Catalysed by hypoxanthine phosphoribosyltransferase: hpt.
  dGTP => dGMP. dGTP + H2O <=> dGMP + Diphosphate (R01855, EC 3.6.1.-). Catalysed by XTP/dITP diphosphohydrolase: rdgB (CU254_30985).
  dGMP <=> Deoxyguanosine. dGMP + H2O <=> Deoxyguanosine + Orthophosphate (R01968, EC 3.1.3.5). Catalysed by 5'-nucleotidase: CU254_38510; 5'-nucleotidase: CU254_35235.
  dGMP <=> dGDP. ATP + dGMP <=> ADP + dGDP (R02090, EC 2.7.4.8). Catalysed by guanylate kinase: CU254_11510.
  N6-Succino-2-amino-2'-deoxyadenylate => dZMP. N6-Succino-2-amino-2'-deoxyadenylate <=> dZMP + Fumarate (R12851, EC 4.3.2.2). Catalysed by adenylosuccinate lyase: CU254_37835.
  dZMP => dZDP. dZMP + ATP <=> dZDP + ADP (R12852, EC 2.7.4.8). Catalysed by guanylate kinase: CU254_11510.
  dZDP => dZTP. dZDP + ATP <=> dZTP + ADP (R12853, EC 2.7.4.6). Catalysed by nucleoside-diphosphate kinase: CU254_26920.
  Deoxyguanosine <=> Guanine. Deoxyguanosine + Orthophosphate <=> Guanine + 2-Deoxy-D-ribose 1-phosphate (R01969, EC 2.4.2.1). Catalysed by purine-nucleoside phosphorylase: CU254_03095.
  dGTP => Deoxyguanosine. dGTP + H2O <=> Deoxyguanosine + Triphosphate (R01856, EC 3.1.5.1). Catalysed by dGTPase: CU254_26355, CU254_11885.
  GTP => Guanosine 3'-diphosphate 5'-triphosphate. ATP + GTP <=> AMP + Guanosine 3'-diphosphate 5'-triphosphate (R00429, EC 2.7.6.5). Catalysed by GTP diphosphokinase / guanosine-3',5'-bis(diphosphate) 3'-diphosphatase: CU254_21470.
  Guanosine 3'-diphosphate 5'-triphosphate <=> Guanosine 3',5'-bis(diphosphate). Guanosine 3'-diphosphate 5'-triphosphate + H2O <=> Guanosine 3',5'-bis(diphosphate) + Orthophosphate (R03409, EC 3.6.1.11, 3.6.1.40). Catalysed by exopolyphosphatase / guanosine-5'-triphosphate,3'-diphosphate pyrophosphatase: CU254_33590, CU254_24415, CU254_01055.
  Guanosine 3',5'-bis(diphosphate) <=> GDP. Guanosine 3',5'-bis(diphosphate) + H2O <=> GDP + Diphosphate (R00336, EC 3.1.7.2). Catalysed by GTP diphosphokinase / guanosine-3',5'-bis(diphosphate) 3'-diphosphatase: CU254_21470.
  GTP => 3',5'-Cyclic GMP. GTP <=> 3',5'-Cyclic GMP + Diphosphate (R00434, EC 4.6.1.1). Catalysed by adenylate cyclase: CU254_06315, CU254_40630.
  IDP <=> ITP. ATP + IDP <=> ADP + ITP (R00722, EC 2.7.4.6). Catalysed by nucleoside-diphosphate kinase: CU254_26920.
  ITP => IMP. ITP + H2O <=> IMP + Diphosphate (R00720, EC 3.6.1.66). Catalysed by XTP/dITP diphosphohydrolase: rdgB.
  XTP => Xanthosine 5'-phosphate. XTP + H2O <=> Xanthosine 5'-phosphate + Diphosphate (R02720, EC 3.6.1.66). Catalysed by XTP/dITP diphosphohydrolase: rdgB.
  dIDP <=> dITP. ATP + dIDP <=> ADP + dITP (R03530, EC 2.7.4.6). Catalysed by nucleoside-diphosphate kinase: CU254_26920.
  dITP => 2'-Deoxyinosine 5'-phosphate. dITP + H2O <=> 2'-Deoxyinosine 5'-phosphate + Diphosphate (R03531, EC 3.6.1.66). Catalysed by XTP/dITP diphosphohydrolase: rdgB.
  Sulfate => Adenylyl sulfate. ATP + Sulfate <=> Diphosphate + Adenylyl sulfate (R00529, EC 2.7.7.4). Catalysed by bifunctional enzyme CysN/CysC: cysC (CU254_20760); sulfate adenylyltransferase subunit 1: CU254_26640; sulfate adenylyltransferase subunit 2: CU254_20765, CU254_26635.
  Adenylyl sulfate => 3'-Phosphoadenylyl sulfate. ATP + Adenylyl sulfate <=> ADP + 3'-Phosphoadenylyl sulfate (R00509, EC 2.7.1.25). Catalysed by bifunctional enzyme CysN/CysC: cysC.
  Adenylyl sulfate => P1,P4-Bis(5'-adenosyl)tetraphosphate. Adenylyl sulfate + ATP <=> Sulfate + P1,P4-Bis(5'-adenosyl)tetraphosphate (R01618, EC 2.7.7.53). Catalysed by ATP adenylyltransferase: CU254_21660.

This pathway is Purine metabolism - Amycolatopsis sp. AA4.
KEGG pathway amyc00230
Class: Metabolism > Nucleotide metabolism

Modules complete in this genome
  De novo purine biosynthesis, PRPP + glutamine => IMP (M00048)
  Adenine ribonucleotide biosynthesis, IMP => ADP,ATP (M00049)
  Guanine ribonucleotide biosynthesis, IMP => GDP,GTP (M00050)
  Deoxyribonucleotide biosynthesis, ADP/GDP/CDP/UDP => dATP/dGTP/dCTP/dUTP (M00053)
  PRPP biosynthesis, ribose-5P => PRPP (M00005)
  Purine degradation, xanthine => urea (M00546)
  Guanine ribonucleotide degradation, GMP => Urate (M00959)
  Adenine ribonucleotide degradation, AMP => Urate (M00958)
